One subsystem of AGORA2 Aeromonas dhakensis 277, a genome-scale metabolic model of Aeromonas dhakensis 277, version 2.01: 12 reactions and 18 genes.

reaction | equation | compartment | EC | gene rule | PMID
2-dehydro-3-deoxy-6-phosphogalactonate aldolase | 2-Dehydro-3-deoxy-D-galactonate 6-phosphate ⇌ Glyceraldehyde 3-phosphate + Pyruvate | cytosol | 4.1.2.21 | WP_005305573.1 or F883_RS0117650 | -
Tagatose-bisphosphate aldolase | D-Tagatose 1,6-biphosphate ⇌ Dihydroxyacetone phosphate + Glyceraldehyde 3-phosphate | cytosol | 4.1.2.40 | F883_RS0102495 | -
3-Ketolactose galactohydrolase | 3-Ketolactose + H2O ⇌ 3-Keto-beta-D-galactose + beta D-glucose | cytosol | - | F883_RS0107455 | -
b-galactosidase | H2O + Lactose → D-Galactose + D-glucose | cytosol | 3.2.1.23 | F883_RS0107455 or F883_RS0107455 | -
D-Galactose:NAD+ 1-oxidoreductase | D-Galactose + H+ + NADH ⇌ galactitol + NAD+ | cytosol | - | WP_026141953.1 | -
D-Galactose:NADP+ 1-Oxidoreductase | D-Galactose + H+ + NADPH ⇌ galactitol + NADP+ | cytosol | 1.1.1.21 | WP_026141953.1 | -
Galactokinase | ATP + D-Galactose → ADP + D-galactopyranose 1-phosphate + H+ | cytosol | 2.7.1.6 | WP_017787088.1 or F883_RS0107435 | -
Galactose-1-Phosphate Uridylyltransferase | D-galactopyranose 1-phosphate + H+ + UTP ⇌ Diphosphate + UDP-D-galactose(2-) | cytosol | 2.7.7.10, 2.7.7.64 | F883_RS0107440 or WP_017787089.1 | -
UDPglucose 4-Epimerase | UDPglucose ⇌ UDP-D-galactose(2-) | cytosol | 5.1.3.2 | WP_017787090.1 or F883_RS0107445 or F883_RS0113575 or WP_017787765.1 or F883_RS0100925 or WP_017786272.1 | -
UDPglucose-Hexose-1-Phosphate Uridylyltransferase | D-galactopyranose 1-phosphate + UDPglucose ⇌ D-Glucose 1-phosphate + UDP-D-galactose(2-) | cytosol | 2.7.7.12 | - | -
UTP-Glucose-1-Phosphate Uridylyltransferase | D-Glucose 1-phosphate + H+ + UTP ⇌ Diphosphate + UDPglucose | cytosol | 2.7.7.9 | F883_RS0111655 or WP_005309577.1 | -
1,4-Lactone hydroxyacylhydrolase | 1,4-Lactone + H2O ⇌ 4-Hydroxyacid + H+ | cytosol | - | WP_005308653.1 | -

Subsystem: Galactose metabolism